Lipid Metabolism in an organism or community that the file does not name
Subsystem of 1234_or_mb1_mdr_rdr_dp_mb2_lib_bz_fix (JorgeAEP/JorgeEspejel_MasterThesis), a genome-scale metabolic model of an organism or community that the file does not name. It holds 9 reactions and 5 genes.
The model file names no subsystems; reactions are grouped by the subsystem or pathway that their identifiers have in BiGG, VMH, KEGG or MetaCyc, so a group may be only a fragment of its pathway.

reaction | equation | compartment | EC | gene rule | PMID
3R-3-Hydroxybutanoyl-acyl-carrier-protein hydro-lyase | R-3-Hydroxybutanoyl-acyl-carrier protein <=> But-2-enoyl-[acyl-carrier protein] + H2O | cytosol | - | - | -
3R-3-Hydroxybutanoyl-acyl-carrier protein NADP oxidoreductase | NADP+ + R-3-Hydroxybutanoyl-acyl-carrier protein <=> Acetoacetyl-ACP + H+ + NADPH | cytosol | - | ECPGAH_00307 | -
Alkaline phosphatase | Dihydroxyacetone phosphate + H2O => Dihydroxyacetone + Phosphate | cytosol | - | ECPGAH_01536 | -
Glycerophosphodiester phosphodiesterase (Glycerophosphocholine) | Sn-Glycero-3-phosphocholine + H2O => Choline + Glycerol 3-phosphate + H+ | extracellular space | - | ECPGAH_04094 or ECPGAH_04624 | -
Glycerophosphodiester phosphodiesterase (Glycerophosphoethanolamine) | Glycerophosphoglycerol + H2O => Glycerol 3-phosphate + Glycerol + H+ | extracellular space | - | ECPGAH_04094 or ECPGAH_04624 | -
Glycerophosphodiester phosphodiesterase (Glycerophosphoserine) | Glycerophosphoserine + H2O => Glycerol 3-phosphate + H+ + L-Serine | extracellular space | - | ECPGAH_04094 or ECPGAH_04624 | -
Glycerophosphodiester phosphodiesterase (Glycerophosphoglycerol) | Glycerophosphoglycerol [extracellular space] + H2O [cytosol] => Glycerol 3-phosphate [cytosol] + Glycerol [cytosol] + H+ [cytosol] | several | - | ECPGAH_04094 or ECPGAH_04624 | -
Glycerol kinase (reversible) | ATP + Glycerol => ADP + Glycerol 3-phosphate + H+ | cytosol | - | ECPGAH_03139 | -
Tetradecanoyl-ACP acyl-carrier-protein transferase | CoA + Myristoyl-ACP (n-C14:0ACP) <=> Acyl carrier protein + Tetradecanoyl-CoA (n-C14:0CoA) | cytosol | - | - | -

Genes: ECPGAH_00307, ECPGAH_01536, ECPGAH_03139, ECPGAH_04094, ECPGAH_04624